EMBL GEMs Clostridium pasteurianum BC1: genome-scale metabolic model of Clostridium pasteurianum BC1
Built automatically with CarveMe from the RefSeq genome (Machado et al. 2018, PMID 30192979).

The model has 1421 reactions, 1028 metabolites and 785 genes. Metabolites by compartment: cytosol 747, extracellular space 160, periplasm 121.
The model file names no subsystems; reactions are grouped by the subsystem or pathway that their identifiers have in BiGG, VMH, KEGG or MetaCyc, so a group may be only a fragment of its pathway.

Subsystems (reactions, genes):
- Exchange and demand reactions: 162, 0
- Cofactor and Prosthetic Group Biosynthesis: 104, 100
- Cell Envelope Biosynthesis: 103, 41
- Transport, Inner Membrane: 93, 42
- Transport: 91, 107
- Nucleotide Salvage Pathway: 85, 54
- Glycerophospholipid metabolism: 84, 15
- Alternate Carbon Metabolism: 83, 81
- Transport, Outer Membrane Porin: 54, 2
- Membrane Lipid Metabolism: 49, 12
- Inorganic Ion Transport and Metabolism: 28, 16
- Transport, extracellular: 27, 11
- Arginine and proline metabolism: 24, 25
- Purine and Pyrimidine Biosynthesis: 23, 27
- Methionine Metabolism: 22, 23
- Reactions with no subsystem: 21, 22
- Tyrosine, Tryptophan, and Phenylalanine Metabolism: 20, 30
- Glycolysis / Gluconeogenesis: 17, 30
- Valine, leucine, and isoleucine metabolism: 16, 14
- Transport, Outer Membrane: 13, 1
- Pyruvate metabolism: 13, 21
- Cysteine Metabolism: 13, 21
- Threonine and Lysine Metabolism: 12, 22
- Folate Metabolism: 12, 6
- Aromatic Compound degradation: 11, 2
- Pentose phosphate pathway: 11, 19
- Amino acids and related molecules: 10, 6
- Histidine metabolism: 10, 12
- Citric Acid Cycle: 8, 7
- Alanine and Aspartate Metabolism: 8, 14
- Glycine and Serine Metabolism: 7, 13
- Butanoate metabolism: 6, 6
- Nitrogen metabolism: 6, 5
- Methylglyoxal Metabolism: 6, 8
- Carbohydrates and related molecules: 6, 5
- Oxidative Phosphorylation: 6, 4
- NAD Metabolism: 6, 4
- Nucleotides and nucleic acids: 5, 1
- Aromatic Compounds Degradation, B Ketoadipate pathway: 5, 2
- Sulfur metabolism: 5, 1
- Starch and sucrose metabolism: 5, 4
- Fatty acid activation: 5, 4
- Energy Metabolism: 5, 8
- Central Metabolism: 5, 6
- PHAs Metabolism: 4, 0
- Tyrosine metabolism: 4, 1
- Nucleotide Metabolism: 4, 4
- Pyrimidine metabolism: 4, 4
- Galactose metabolism: 4, 3
- 1 2 Propanediol Catabolism: 3, 2
- Glycolysis: 3, 1
- 4 hydroxyphenylacetate catabolism: 3, 1
- Fatty Acid Degradation: 3, 5
- Lysine biosynthesis: 3, 2
- Pyrimidine catabolism: 3, 2
- Glutamate metabolism: 3, 4
- Glyoxylate Metabolism: 3, 2
- Anaplerotic Reactions: 3, 4
- Lipids: 2, 2
- Vitamins and Cofactor Biosynthesis: 2, 2
- Glycerolipid metabolism: 2, 4
- Purine metabolism: 2, 2
- Secondary transporters: 2, 3
- Folate biosynthesis: 2, 2
- Riboflavin metabolism: 2, 2
- Polyprenyl Metabolism: 2, 1
- Fatty Acid Metabolism: 2, 0
- Phosphate and sulfur: 2, 1
- Fructose and mannose metabolism: 2, 2
- Mannitol Metabolism: 2, 1
- Biomass and maintenance functions: 2, 4
- Amino Acid Metabolism: 2, 4
- Respiration: 2, 2
- Ubiquinone and other terpenoid-quinone biosynthesis: 1, 1
- Benzoate degradation: 1, 1
- Aminosugars metabolism: 1, 0
- Vitamins & Cofactor Biosynthesis: 1, 1
- IMP Biosynthesis: 1, 1
- Stickland Reaction: 1, 1
- Phenylalanine, tyrosine and tryptophan biosynthesis: 1, 2
- Urea cycle/amino group metabolism: 1, 1
- Glycine, serine and threonine metabolism: 1, 1
- Cellulose Metabolism: 1, 1
- Other Amino Acid Metabolism: 1, 1
- Other function: 1, 1
- Alternate Carbon and Nitrogen source, Amines and Polyamines Metabolism: 1, 1
- UTP/CTP de novo Synthesis: 1, 0
- Wood Ljungadhl Pathway: 1, 1
- Membrane bioenergetics: 1, 1
- Glyoxylate and dicarboxylate metabolism: 1, 2
- Calvin cycle/Pentose phosphate pathway: 1, 1
- Nitrite metabolism: 1, 1
- Citrate cycle (TCA cycle): 1, 1
- Laminarine Metabolism: 1, 1
- Photosynthesis: 1, 1
- Respiratory chain: 1, 1
- Nicotinate and nicotinamide metabolism: 1, 1
- Nitrate Reduction Pathway: 1, 0
- TCA cycle: 1, 2
- Starch metabolism: 1, 1
- ATP-driven transport: 1, 0
- Raffinose Metabolism: 1, 3
- Pentose and glucuronate interconversions: 1, 0
- Glycogen and sucrose metabolism: 1, 1
- Alanine, aspartate and glutamate metabolism: 1, 1
- Oxidoreduction of electron transfer metabolites: 1, 1
- Lipopolysaccharide biosynthesis: 1, 1
- Cofactor and Prosthetic Group Metabolism: 1, 2
- Thiamine metabolism: 1, 0
- Tryptophan metabolism: 1, 4
- Aminosugar metabolism: 1, 1
- UREA CYCLE: 1, 0

Biomass reaction Biomass reaction: 0.000215957 10-Formyltetrahydrofolate + 0.497466 L-Alanine + 0.000215957 S-Adenosyl-L-methionine + 0.286451 L-Arginine + 0.233442 L-Asparagine + 0.233442 L-Aspartate + 52.4155 ATP + 0.00504062 Calcium + 0.00504062 Chloride + 0.000557809 Coenzyme A + 9.68419e-05 Co2+ + 0.129292 CTP + 0.000686609 Cu2+ + 0.0886878 L-Cysteine + 0.0253397 DATP + 0.0261638 DCTP + 0.0261638 DGTP + 0.0253397 DTTP + 0.000215957 Flavin adenine dinucleotide oxidized + 0.00650293 Fe2+ + 0.00756142 Fe3+ + 0.254849 L-Glutamine + 0.254849 L-Glutamate + 0.59329 Glycine + 0.208303 GTP + 47.0666 H2O + 0.0917461 L-Histidine + 0.281354 L-Isoleucine + 0.189029 Potassium + 0.436303 L-Leucine + 0.332324 L-Lysine + 0.148832 L-Methionine + 0.00840103 Magnesium + 0.000215957 5,10-Methylenetetrahydrofolate + 0.000669178 Mn2+ + 9.68419e-05 Menaquinol 8 + 0.00177318 Nicotinamide adenine dinucleotide + 0.000432883 Nicotinamide adenine dinucleotide phosphate + 0.179414 L-Phenylalanine + 0.214074 L-Proline + 0.000215957 Pyridoxal 5'-phosphate + 0.000215957 Riboflavin + 0.208977 L-Serine + 0.004201 Sulfate + 0.000215957 5,6,7,8-Tetrahydrofolate + 0.000215957 Thiamine diphosphate + 0.245675 L-Threonine + 0.0550478 L-Tryptophan + 0.133541 L-Tyrosine + 0.0968419 Undecaprenyl-diphospho-N-acetylmuramoyl-(N-acetylglucosamine)-L-ala-D-glu-meso-2,6-diaminopimeloyl-D-ala-D-ala + 0.139553 UTP + 0.409798 L-Valine + 0.000330231 Zinc => 52.2462 ADP + 52.2462 H+ + 52.242 Phosphate + 0.749462 Diphosphate